# Cardiolipin Biosynthesis CL(i-12:0/14:0/i-16:0/a-17:0) (SMP0231180)

Organism: Homo sapiens
Category: Metabolite Pathway / Metabolic

## Summary
Cardiolipin (CL) is an important component of the inner mitochondrial membrane where it constitutes about 20% of the total lipid composition. It is essential for the optimal function of numerous enzymes that are involved in mitochondrial energy metabolism (Wikipedia). Cardiolipin biosynthesis occurs mainly in the mitochondria, but there also exists an alternative synthesis route for CDP-diacylglycerol that takes place in the endoplasmic reticulum. This second route may supplement this pathway. All membrane-localized enzymes are coloured dark green in the image. First, dihydroxyacetone phosphate (or glycerone phosphate) from glycolysis is used by the cytosolic enzyme glycerol-3-phosphate dehydrogenase [NAD(+)] to synthesize sn-glycerol 3-phosphate. Second, the mitochondrial outer membrane enzyme glycerol-3-phosphate acyltransferase esterifies an acyl-group to the sn-1 position of sn-glycerol 3-phosphate to form 1-acyl-sn-glycerol 3-phosphate (lysophosphatidic acid or LPA). Third, the enzyme 1-acyl-sn-glycerol-3-phosphate acyltransferase converts LPA into phosphatidic acid (PA or 1,2-diacyl-sn-glycerol 3-phosphate) by esterifying an acyl-group to the sn-2 position of the glycerol backbone. PA is then transferred to the inner mitochondrial membrane to continue cardiolipin synthesis. Fourth, magnesium-dependent phosphatidate cytidylyltransferase catalyzes the conversion of PA into CDP-diacylglycerol. Fifth, CDP-diacylglycerol--glycerol-3-phosphate 3-phosphatidyltransferase synthesizes phosphatidylglycerophosphate (PGP). Sixth, phosphatidylglycerophosphatase and protein-tyrosine phosphatase dephosphorylates PGP to form phosphatidylglycerol (PG). Last, cardiolipin synthase catalyzes the synthesis of cardiolipin by transferring a phosphatidyl group from a second CDP-diacylglycerol to PG. It requires a divalent metal cation cofactor.

## References
PMID 16678169, PMID 21173190, PMID 22409430, PMID 18238778, PMID 16460752, PMID 24549054, PMID 7772607, PMID 14702039, PMID 17974005